One subsystem of Generated by homology with MetaCyc database (JunGeng/Microbiota-D3), a genome-scale metabolic model of Ruminococcus sp. 5: 3 reactions and 1 gene.

reaction | equation | compartment | EC | gene rule | PMID
deoxyinosine phosphorylase | 2'-deoxyinosine + phosphate ⇌ 2-deoxy-alpha-D-ribose 1-phosphate + hypoxanthine | system | 2.4.2.1 | WP_008706219.1 | -
deoxyguanosine phosphorylase | 2'-deoxyguanosine + phosphate ⇌ 2-deoxy-alpha-D-ribose 1-phosphate + guanine | system | 2.4.2.1 | WP_008706219.1 | -
deoxyadenosine phosphorylase | 2'-deoxyadenosine + phosphate ⇌ adenine + 2-deoxy-alpha-D-ribose 1-phosphate | system | 2.4.2.1 | WP_008706219.1 | -

Subsystem: purine deoxyribonucleosides degradation I